De Novo Triacylglycerol Biosynthesis TG(18:3(6Z,9Z,12Z)/14:0/22:5(7Z,10Z,13Z,16Z,19Z)) (SMP0156833, PW158502)

Organism: Bos taurus
Category: Metabolite Pathway / Metabolic
Propagated by homology from SMP0024433

Summary:
A triglyceride (TG, triacylglycerol, TAG, or triacylglyceride) is an ester derived from glycerol and three fatty acids. Triglycerides are the main constituents of body fat in humans and other animals, as well as vegetable fat. They are also present in the blood to enable the bidirectional transference of adipose fat and blood glucose from the liver, and are a major component of human skin oils. (Wikipedia) De novo biosynthesis of triglycerides is also known as the phosphatidic acid pathway, and it is mainly associated with the liver and adipose tissue. All membrane-localized enzymes are coloured dark green in the image. First, dihydroxyacetone phosphate (or glycerone phosphate) from glycolysis is used by the cytosolic enzyme glycerol-3-phosphate dehydrogenase [NAD(+)] to synthesize sn-glycerol 3-phosphate. Second, the mitochondrial outer membrane enzyme glycerol-3-phosphate acyltransferase esterifies an acyl-group to the sn-1 position of sn-glycerol 3-phosphate to form 1-acyl-sn-glycerol 3-phosphate (lysophosphatidic acid or LPA). The next three steps are localized to the endoplasmic reticulum membrane. The enzyme 1-acyl-sn-glycerol-3-phosphate acyltransferase converts LPA into phosphatidic acid (1,2-diacyl-sn-glycerol 3-phosphate) by esterifying an acyl-group to the sn-2 position of the glycerol backbone. Next, magnesium-dependent phosphatidate phosphatase catalyzes the conversion of phosphatidic acid into diacylglycerol. Last, the enzyme diacylglycerol O-acyltransferase synthesizes triacylglycerol from diacylglycerol and a fatty acyl-CoA.

Reactions among these elements:
1. Dihydroxyacetone phosphate + NADH => Glycerol 3-phosphate + NAD; catalysed by Glycerol-3-phosphate dehydrogenase [NAD(+)], cytoplasmic (GPD1)
2. γ-Linolenoyl-CoA + Glycerol 3-phosphate => Coenzyme A + LysoPA(18:3(6Z,9Z,12Z)/0:0); catalysed by Glycerol-3-phosphate acyltransferase (GNPAT)
3. LysoPA(18:3(6Z,9Z,12Z)/0:0) + Tetradecanoyl-CoA  => Coenzyme A + PA(18:3(6Z,9Z,12Z)/14:0); catalysed by 1-Acyl-sn-glycerol-3-phosphate acyltransferase
4. PA(18:3(6Z,9Z,12Z)/14:0) + Water => DG(18:3(6Z,9Z,12Z)/14:0/0:0) + Phosphate; catalysed by Phosphatidate phosphatase
5. DG(18:3(6Z,9Z,12Z)/14:0/0:0) + Clupanodonoyl-CoA => TG(18:3(6Z,9Z,12Z)/14:0/22:5(7Z,10Z,13Z,16Z,19Z)) + Coenzyme A; catalysed by Diacylglycerol O-acyltransferase

Proteins:
Glycerol-3-phosphate dehydrogenase [NAD(+)], cytoplasmic (GPD1, Q5EA88)

Metabolites:
Clupanodonoyl-CoA; Coenzyme A; DG(18:3(6Z,9Z,12Z)/14:0/0:0); Dihydroxyacetone phosphate; Glycerol 3-phosphate; Hydrogen Ion; LysoPA(18:3(6Z,9Z,12Z)/0:0); NAD; NADH; PA(18:3(6Z,9Z,12Z)/14:0); Phosphate; Tetradecanoyl-CoA ; TG(18:3(6Z,9Z,12Z)/14:0/22:5(7Z,10Z,13Z,16Z,19Z)); Water; γ-Linolenoyl-CoA

References:
PMID 16305752, PMID 16276094, PMID 11860120, PMID 19393038, PMID 11827942, PMID 12077321